# Cardiolipin Biosynthesis CL(12:0/17:0/a-21:0/i-22:0) (SMP0265397)

Organism: Mus musculus
Category: Metabolite Pathway / Metabolic

## Description
Cardiolipin (CL) is an important component of the inner mitochondrial membrane where it constitutes about 20% of the total lipid composition. It is essential for the optimal function of numerous enzymes that are involved in mitochondrial energy metabolism (Wikipedia). Cardiolipin biosynthesis occurs mainly in the mitochondria, but there also exists an alternative synthesis route for CDP-diacylglycerol that takes place in the endoplasmic reticulum. This second route may supplement this pathway. All membrane-localized enzymes are coloured dark green in the image. First, dihydroxyacetone phosphate (or glycerone phosphate) from glycolysis is used by the cytosolic enzyme glycerol-3-phosphate dehydrogenase [NAD(+)] to synthesize sn-glycerol 3-phosphate. Second, the mitochondrial outer membrane enzyme glycerol-3-phosphate acyltransferase esterifies an acyl-group to the sn-1 position of sn-glycerol 3-phosphate to form 1-acyl-sn-glycerol 3-phosphate (lysophosphatidic acid or LPA). Third, the enzyme 1-acyl-sn-glycerol-3-phosphate acyltransferase converts LPA into phosphatidic acid (PA or 1,2-diacyl-sn-glycerol 3-phosphate) by esterifying an acyl-group to the sn-2 position of the glycerol backbone. PA is then transferred to the inner mitochondrial membrane to continue cardiolipin synthesis. Fourth, magnesium-dependent phosphatidate cytidylyltransferase catalyzes the conversion of PA into CDP-diacylglycerol. Fifth, CDP-diacylglycerol--glycerol-3-phosphate 3-phosphatidyltransferase synthesizes phosphatidylglycerophosphate (PGP). Sixth, phosphatidylglycerophosphatase and protein-tyrosine phosphatase dephosphorylates PGP to form phosphatidylglycerol (PG). Last, cardiolipin synthase catalyzes the synthesis of cardiolipin by transferring a phosphatidyl group from a second CDP-diacylglycerol to PG. It requires a divalent metal cation cofactor.

## References
PMID 3027100, PMID 3755721, PMID 3015943, PMID 1721057, PMID 16682971, PMID 16141072